One subsystem of AGORA 1.03 Ureaplasma parvum serovar 1 str. ATCC 27813, a genome-scale metabolic model of Ureaplasma parvum serovar 1 str. ATCC 27813: 3 reactions.

reaction | equation | compartment | EC | gene rule | PMID
fumarate reductase | Fumarate + Menaquinol 8 => Menaquinone 8 + Succinate | cytosol | - | - | -
fumarate reductase | 2-Demethylmenaquinol 8 + Fumarate => 2-Demethylmenaquinone 8 + Succinate | cytosol | 1.3.99.1 | - | -
fumarate reductase | Fumarate + Ubiquinol-8 => Ubiquinone-8 + Succinate | cytosol | - | - | -

Subsystem: Citric acid cycle